seed.pwy405 in an organism or community that the file does not name
Subsystem of Methanothermobacter_A_sp_ (MetabioinfomicsLab/Sanguineti_2025_code), a genome-scale metabolic model of an organism or community that the file does not name. It holds 6 reactions and 3 genes.

1. 1-(5-phospho-D-ribosyl)-ATP:diphosphate phospho-alpha-D-ribosyl-transferase, EC 2.4.2.17
   ATP + PRPP => H+ + PPi + Phosphoribosyl-ATP  (cytosol)

2. L-Histidinol:NAD+ oxidoreductase, EC 1.1.1.23
   H2O + 2 NAD + L-Histidinol => 3 H+ + 2 NADH + L-Histidine  (cytosol)
   Genes: mca_mca_bin_63425_contig_48151_441_1706

3. L-Histidinol:NAD+ oxidoreductase, EC 1.1.1.23
   NAD + L-Histidinol <=> H+ + NADH + L-Histidinal  (cytosol)
   Genes: mca_mca_bin_63425_contig_48151_441_1706

4. L-Histidinal:NAD+ oxidoreductase, EC 1.1.1.23
   H2O + NAD + L-Histidinal => 2 H+ + NADH + L-Histidine  (cytosol)
   Genes: mca_mca_bin_63425_contig_48151_441_1706

5. 5-Amino-2-oxopentanoate:2-oxoglutarate aminotransferase, EC 2.6.1.9
   2-Oxoglutarate + L-histidinol-phosphate <=> L-Glutamate + imidazole acetol-phosphate  (cytosol)
   Genes: mca_mca_bin_63425_contig_11474_1416_334

6. D-erythro-1-(Imidazol-4-yl)glycerol 3-phosphate hydro-lyase, EC 4.2.1.19
   D-erythro-imidazol-glycerol-phosphate => H2O + imidazole acetol-phosphate  (cytosol)
   Genes: mca_mca_bin_63425_contig_5220_4197_3625